Lysine biosynthesis in Streptococcus mutans B04Sm5
Subsystem of 1225197.5 (emmamglass/PATHGENN), a genome-scale metabolic model of Streptococcus mutans B04Sm5. It holds 11 reactions and 17 genes.
The model file names no subsystems; reactions are grouped by the subsystem or pathway that their identifiers have in BiGG, VMH, KEGG or MetaCyc, so a group may be only a fragment of its pathway.
The model names genes by KEGG entries, such as psor:RSJ16_02955. These are probably homologs, not this organism's own genes.

1. 2-Aminoadipic Aminotransferase, EC 2.6.1.39
   L-2-Aminoadipate + 2-Oxoglutarate ⇌ 2-Oxoadipate + L-Glutamate  (cytosol)
   Genes: psor:RSJ16_02955 or dfg:B0537_08985 or gar:AOZ07_14605 or cad:Curi_c14420

2. Acetyl-L,L-diaminopimelate aminotransferase, EC 2.6.1.-
   N-acetyl-LL-2,6-diaminopimelate + 2-Oxoglutarate ⇌ L-2-Acetamido-6-oxopimelate + L-Glutamate  (cytosol)
   Genes: smc:SmuNN2025_0020

3. N-Succinyl-L-2,6-Diaminoheptanedioate:2-Oxoglutarate Amino-Transferase, EC 2.6.1.17
   2-Oxoglutarate + N-Succinyl-L-2,6-diaminopimelate ⇌ N-Succinyl-L-2-amino-6-oxopimelate + L-Glutamate  (cytosol)
   Genes: smut:SMUGS5_02935

4. Succinyl-Coa:2,3,4,5-Tetrahydropyridine-2,6-Dicarboxylate N-Succinyltransferase, EC 2.3.1.117
   H2O + Succinyl-CoA + tetrahydrodipicolinate ⇌ N-Succinyl-L-2-amino-6-oxopimelate + CoA  (cytosol)
   Genes: smu:SMU_317

5. Udp-N-Acetylmuramoyl-L-Alanyl-D-Glutamate:(L)-Meso-2,6-Diaminoheptanedioate Gamma-Ligase (Adp-Forming), EC 6.3.2.13
   meso-2,6-Diaminopimelate + ATP + UDP-N-acetylmuramoyl-L-alanyl-D-glutamate → UDP-N-acetylmuramoyl-L-alanyl-D-gamma-glutamyl-meso-2-6-diaminopimelate + ADP + Phosphate + H+  (cytosol)
   Genes: smur:BWP33_05770

6. UDP-N-acetylmuramoyl-L-alanyl-D-glutamyl-meso-2,6-diaminopimeloyl-D-alanyl-D-alanine synthetase, EC 6.3.2.10, 6.3.2.15
   ATP + Ala-Ala + UDP-N-acetylmuramoyl-L-alanyl-D-gamma-glutamyl-meso-2-6-diaminopimelate ⇌ UDP-N-acetylmuramoyl-L-alanyl-D-glutamyl-6-carboxy-L-lysyl-D-alanyl- D-alanine + ADP + Phosphate + H+  (cytosol)
   Genes: slac:SKTS_14590 or smut:SMUGS5_02650

7. N-Succinyl-LL-2,6-diaminoheptanedioate amidohydrolase, EC 3.5.1.18
   N-Succinyl-L-2,6-diaminopimelate + H2O ⇌ LL-2,6-Diaminopimelate + Succinate  (cytosol)
   Genes: stc:str1127 or smu:SMU_1940c

8. N6-Acetyl-LL-2,6-diaminoheptanedioate amidohydrolase, EC 3.5.1.47
   N-acetyl-LL-2,6-diaminopimelate + H2O ⇌ LL-2,6-Diaminopimelate + Acetate  (cytosol)
   Genes: smu:SMU_318

9. DAP-decarboxylase, EC 4.1.1.20
   H+ + meso-2,6-Diaminopimelate → L-Lysine + CO2  (cytosol)
   Genes: smu:SMU_1721c or odi:ODI_R2449 or caer:CSV91_01285

10. (S)-2,3,4,5-tetrahydropyridine-2,6-dicarboxylate:NAD(P)+ oxidoreductase, EC 1.3.1.26
   tetrahydrodipicolinate + NAD ⇌ Dihydrodipicolinate + NADH + H+  (cytosol)
   Genes: smc:SmuNN2025_1120

11. (S)-2,3,4,5-tetrahydropyridine-2,6-dicarboxylate:NAD(P)+ oxidoreductase, EC 1.3.1.26
   NADP + tetrahydrodipicolinate ⇌ NADPH + H+ + Dihydrodipicolinate  (cytosol)
   Genes: smc:SmuNN2025_1120